One subsystem of Path2Models BMID000000141847, a genome-scale metabolic model of Listeria monocytogenes serotype 4b (strain CLIP80459): 21 reactions and 50 genes.
The model assigns no subsystems; reactions are grouped by the KEGG pathway of their KEGG reaction, so a group may be only a fragment of its pathway. Arrows are two-way because the pipeline did not curate directions.

1. D-fructose-1,6-bisphosphate D-glyceraldehyde-3-phosphate-lyase (glycerone-phosphate-forming), EC 4.1.2.13
   D-fructofuranose 1,6-bisphosphate(4-) <-> D-glyceraldehyde 3-phosphate + glycerone phosphate  (intracellular)
   Genes: Lm4b_00378 or Lm4b_02157 or Lm4b_02158 or Lm4b_02524 or MetaCyc_GJF9_3195_MONOMER
   KEGG R01068, R01070

2. 2-deoxy-D-ribose-5-phosphate acetaldehyde-lyase (D-glyceraldehyde-3-phosphate-forming), EC 4.1.2.4
   D-glyceraldehyde 3-phosphate + acetaldehyde <-> 2-deoxy-D-ribofuranose 5-phosphate(2-)  (intracellular)
   Genes: Lm4b_02007 or MetaCyc_GJF9_2966_MONOMER
   KEGG R01066

3. 2-deoxy-D-ribose 1-phosphate 1,5-phosphomutase, EC 5.4.2.7
   2-deoxy-alpha-D-ribose 1-phosphate(2-) <-> 2-deoxy-D-ribofuranose 5-phosphate(2-)  (intracellular)
   Genes: Lm4b_01973 or MetaCyc_GJF9_2916_MONOMER
   KEGG R02749

4. Sedoheptulose-7-phosphate:D-glyceraldehyde-3-phosphate glycolaldehyde transferase, EC 2.2.1.1
   sedoheptulose 7-phosphate(2-) + D-glyceraldehyde 3-phosphate <-> D-xylulose 5-phosphate(2-) + D-ribose 5-phosphate  (intracellular)
   Genes: Lm4b_00360 or Lm4b_01052 or Lm4b_01053 or Lm4b_01314 or Lm4b_02633 or MetaCyc_GJF9_529_MONOMER or MetaCyc_GJF9_1579_MONOMER or MetaCyc_GJF9_1580_MONOMER
   KEGG R01641

5. ATP:D-ribose-5-phosphate diphosphotransferase, EC 2.7.6.1
   H(+) + AMP + 5-phosphoribosyl diphosphate <-> ATP + D-ribose 5-phosphate  (intracellular)
   Genes: Lm4b_00196 or Lm4b_00531
   KEGG R01049

6. D-Ribose 1,5-phosphomutase, EC 5.4.2.2, 5.4.2.7
   alpha-D-ribose 1-phosphate(2-) <-> D-ribose 5-phosphate  (intracellular)
   Genes: Lm4b_01973 or Lm4b_02444 or MetaCyc_GJF9_2916_MONOMER
   KEGG R01057

7. D-ribose-5-phosphate aldose-ketose-isomerase, EC 5.3.1.20, 5.3.1.6
   D-ribulose 5-phosphate(2-) <-> D-ribose 5-phosphate  (intracellular)
   Genes: Lm4b_00363 or Lm4b_00520 or Lm4b_00995 or Lm4b_02635 or Lm4b_02647 or MetaCyc_GJF9_775_MONOMER or MetaCyc_GJF9_1493_MONOMER
   KEGG R01056

8. D-Ribulose-5-phosphate 3-epimerase, EC 5.1.3.1
   D-xylulose 5-phosphate(2-) <-> D-ribulose 5-phosphate(2-)  (intracellular)
   Genes: Lm4b_00521 or Lm4b_00527 or Lm4b_01834 or Lm4b_02632 or Lm4b_02634 or MetaCyc_GJF9_776_MONOMER or MetaCyc_GJF9_783_MONOMER or MetaCyc_GJF9_2728_MONOMER or MetaCyc_GJF9_3904_MONOMER
   KEGG R01529

9. 6-phospho-D-gluconate:NADP+ 2-oxidoreductase (decarboxylating), EC 1.1.1.-, 1.1.1.44
   CO(2) + D-ribulose 5-phosphate(2-) + NADPH <-> 6-phosphonatooxy-D-gluconate + NADP(+)  (intracellular)
   Genes: Lm4b_01385
   KEGG R01528

10. 6-Phospho-D-glucono-1,5-lactone lactonohydrolase, EC 3.1.1.31
   H2O + 6-O-phosphono-D-glucono-1,5-lactone <-> H(+) + 6-phosphonatooxy-D-gluconate  (intracellular)
   Genes: Lm4b_00584
   KEGG R02035

11. ATP:D-Gluconate 6-phosphotransferase, EC 2.7.1.12
   H(+) + 6-phosphonatooxy-D-gluconate + ADP <-> ATP + D-gluconate  (intracellular)
   Genes: Lm4b_02686
   KEGG R01737

12. D-glucose-6-phosphate:NADP+ 1-oxidoreductase, EC 1.1.1.49
   H(+) + 6-O-phosphono-D-glucono-1,5-lactone + NADPH <-> NADP(+) + beta-D-glucose 6-phosphate(2-)  (intracellular)
   Genes: Lm4b_01990
   KEGG R00835, R02736

13. alpha-D-Glucose 6-phosphate ketol-isomerase, EC 5.1.3.15, 5.3.1.9
   alpha-D-glucose 6-phosphate(2-) <-> beta-D-glucose 6-phosphate(2-)  (intracellular)
   Genes: Lm4b_02337
   KEGG R02739

14. D-glyceraldehyde 3-phosphate:NADP+ oxidoreductase, EC 1.2.1.9
   H2O + NADP(+) + D-glyceraldehyde 3-phosphate <-> 2 H(+) + 3-phospho-D-glycerate + NADPH  (intracellular)
   Genes: MetaCyc_GJF9_3610_MONOMER
   KEGG R01058

15. D-Fructose 6-phosphate:D-glyceraldehyde-3-phosphate glycolaldehyde transferase, EC 2.2.1.1
   D-xylulose 5-phosphate(2-) + D-erythrose 4-phosphate(2-) <-> D-glyceraldehyde 3-phosphate + beta-D-fructofuranose 6-phosphate(2-)  (intracellular)
   Genes: Lm4b_00360 or Lm4b_01052 or Lm4b_01053 or Lm4b_01314 or Lm4b_02633 or MetaCyc_GJF9_529_MONOMER or MetaCyc_GJF9_1579_MONOMER or MetaCyc_GJF9_1580_MONOMER
   KEGG R01067, R01830

16. sedoheptulose-7-phosphate:D-glyceraldehyde-3-phosphate glyceronetransferase, EC 2.2.1.2
   D-erythrose 4-phosphate(2-) + beta-D-fructofuranose 6-phosphate(2-) <-> sedoheptulose 7-phosphate(2-) + D-glyceraldehyde 3-phosphate  (intracellular)
   Genes: Lm4b_00361 or Lm4b_02717 or MetaCyc_GJF9_530_MONOMER or MetaCyc_GJF9_777_MONOMER or MetaCyc_GJF9_4017_MONOMER
   KEGG R01827, R08575

17. D-Xylulose 5-phosphate D-glyceraldehyde-3-phosphate-lyase (adding phosphate; acetyl-phosphate-forming), EC 4.1.2.22, 4.1.2.9
   H2O + acetyl phosphate(2-) + D-glyceraldehyde 3-phosphate <-> D-xylulose 5-phosphate(2-) + phosphate  (intracellular)
   KEGG R01621

18. ATP:D-fructose-6-phosphate 1-phosphotransferase, EC 2.7.1.11
   H(+) + D-fructofuranose 1,6-bisphosphate(4-) + ADP <-> ATP + beta-D-fructofuranose 6-phosphate(2-)  (intracellular)
   Genes: Lm4b_01582 or Lm4b_00846
   KEGG R00756, R04779

19. D-Fructose-1,6-bisphosphate 1-phosphohydrolase, EC 3.1.3.11
   H2O + D-fructofuranose 1,6-bisphosphate(4-) <-> beta-D-fructofuranose 6-phosphate(2-) + phosphate  (intracellular)
   Genes: Lm4b_00846 or Lm4b_01582 or MetaCyc_GJF9_1272_MONOMER
   KEGG R00762, R04780

20. alpha-D-Glucose 6-phosphate ketol-isomerase, EC 5.3.1.9
   beta-D-fructofuranose 6-phosphate(2-) <-> alpha-D-glucose 6-phosphate(2-)  (intracellular)
   Genes: Lm4b_02337
   KEGG R02740

21. ADP:D-fructose-6-phosphate 1-phosphotransferase, EC 2.7.1.146
   H(+) + AMP + D-fructofuranose 1,6-bisphosphate(4-) <-> ADP + beta-D-fructofuranose 6-phosphate(2-)  (intracellular)
   Genes: Lm4b_00846 or Lm4b_01582
   KEGG R05805, R09084

Subsystem: Pentose phosphate pathway